Vitamin B6 metabolism in Carnobacterium maltaromaticum
Subsystem of 2751.0 (lanl/friendlyNets), a genome-scale metabolic model of Carnobacterium maltaromaticum. It holds 7 reactions and 7 genes.
The model file names no subsystems; reactions are grouped by the subsystem or pathway that their identifiers have in BiGG, VMH, KEGG or MetaCyc, so a group may be only a fragment of its pathway.

1. O-Phospho-4-hydroxy-L-threonine phospho-lyase (adding water), EC 4.2.3.1
   4-(Phosphonooxy)-threonine + H2O → 4-Hydroxy-L-threonine + Phosphate  (cytosol)
   Genes: WP_157454549.1

2. ATP:pyridoxine 5'-phosphotransferase, EC 2.7.1.-, 2.7.1.35
   Pyridoxol + ATP → Pyridoxine phosphate + ADP + H+  (cytosol)
   Genes: WP_157454856.1

3. ATP:pyridoxal 5'-phosphotransferase, EC 2.7.1.35
   PM + ATP → Pyridoxamine phosphate + ADP + H+  (cytosol)
   Genes: WP_157454745.1 or WP_157454856.1

4. Pyridoxal 5-phosphate synthase
   L-Glutamine + Glyceraldehyde3-phosphate + D-Ribulose5-phosphate → 3 H2O + Phosphate + Pyridoxal phosphate + L-Glutamate + H+  (cytosol)
   Genes: WP_197093031.1 or WP_157456592.1

5. pyridoxal-5'-phosphate phosphohydrolase, EC 3.1.3.74
   Pyridoxal phosphate + H2O → Pyridoxal + Phosphate  (cytosol)
   Genes: WP_157455163.1

6. ATP:pyridoxal 5'-phosphotransferase, EC 2.7.1.35
   ATP + Pyridoxal → ADP + Pyridoxal phosphate + H+  (cytosol)
   Genes: WP_157454745.1 or WP_157454856.1

7. O-Phospho-4-hydroxy-L-threonine:2-oxoglutarate aminotransferase, EC 2.6.1.52
   2-Oxoglutarate + 4-(Phosphonooxy)-threonine ⇌ 2-Oxo-3-hydroxy-4-phosphobutanoate + L-Glutamate  (cytosol)
   Genes: WP_157454917.1

Genes: WP_157455163.1, WP_157454745.1, WP_157454856.1, WP_157454549.1, WP_197093031.1, WP_157456592.1, WP_157454917.1